Tropane, piperidine and pyridine alkaloid biosynthesis in Methylibium petroleiphilum (strain PM1)
Subsystem of Path2Models BMID000000140793, a genome-scale metabolic model of Methylibium petroleiphilum (strain PM1). It holds 2 reactions and 7 genes.
The model assigns no subsystems; reactions are grouped by the KEGG pathway of their KEGG reaction, so a group may be only a fragment of its pathway. Arrows are two-way because the pipeline did not curate directions.

reaction | equation | compartment | EC | gene rule | PMID
MNXR32168_i: L-Phenylalanine:2-oxoglutarate aminotransferase | 2-oxoglutarate + L-phenylalanine <-> keto-phenylpyruvate + L-glutamate | intracellular | 2.6.1.1, 2.6.1.24, 2.6.1.42, 2.6.1.5, 2.6.1.57, 2.6.1.58, 2.6.1.60, 2.6.1.7, 2.6.1.9 | Mpe_A2293 or Mpe_A3682 or Mpe_A0832 or Mpe_B0517 or MetaCyc_GHBE_1417_MONOMER or MetaCyc_GHBE_2323_MONOMER or MetaCyc_GHBE_3727_MONOMER | -
MNXR8072_i: L-phenylalanine:pyruvate aminotransferase | pyruvate + L-phenylalanine <-> keto-phenylpyruvate + L-alanine zwitterion | intracellular | 2.6.1.58 | Mpe_A0832 or Mpe_A2293 or Mpe_A3682 or Mpe_B0517 | -